Glycine, serine, alanine, and threonine metabolism in Staphylococcus aureus M1275
Subsystem of AGORA2 Staphylococcus aureus M1275, a genome-scale metabolic model of Staphylococcus aureus M1275, version 2.01. It holds 22 reactions and 23 genes.

1. aspartate kinase, irreversible
   L-aspartate + ATP => 4-Phospho-L-aspartate + ADP  (cytosol)
   Genes: 1169272.3.1278.peg or 1169272.3.1342.peg

2. aspartate-semialdehyde dehydrogenase, EC 1.2.1.11
   L-Aspartate 4-semialdehyde + NADP+ + phosphate <=> 4-Phospho-L-aspartate + H+ + NADPH  (cytosol)
   Genes: 1169272.3.1343_2.peg

3. choline dehydrogenase, EC 1.1.1.-, 1.1.1.1
   Choline + NAD+ => betaine aldehyde + H+ + NADH  (cytosol)
   Genes: WWI_RS16885

4. betaine-aldehyde dehydrogenase, EC 1.2.1.8
   betaine aldehyde + H2O + NAD+ => glycine betaine + 2 H+ + NADH  (cytosol)
   Genes: WWI_RS16890

5. betaine-aldehyde dehydrogenase, EC 1.2.1.8
   betaine aldehyde + H2O + NADP+ => glycine betaine + 2 H+ + NADPH  (cytosol)
   Genes: WWI_RS16890

6. glycerate dehydrogenase, EC 1.1.1.29
   H+ + 3-hydroxypyruvate + NADH <=> D-glycerate + NAD+  (cytosol)
   Genes: WWI_RS15365 or WWI_RS08560

7. Glycerate dehydrogenase (NADP), EC 1.1.1.79, 1.1.1.81
   H+ + 3-hydroxypyruvate + NADPH <=> D-glycerate + NADP+  (cytosol)
   Genes: WWI_RS15365 or WWI_RS08560

8. homoserine dehydrogenase (NADH), EC 1.1.1.3
   L-homoserine + NAD+ <=> L-Aspartate 4-semialdehyde + H+ + NADH  (cytosol)
   Genes: 1169272.3.1279.peg

9. homoserine dehydrogenase (NADPH), EC 1.1.1.3
   L-homoserine + NADP+ <=> L-Aspartate 4-semialdehyde + H+ + NADPH  (cytosol)
   Genes: 1169272.3.1279.peg

10. homoserine kinase, EC 2.7.1.39
   ATP + L-homoserine => ADP + H+ + O-phosphonato-L-homoserine(2-)  (cytosol)
   Genes: 1169272.3.1281_6.peg

11. Threonine Synthase, EC 4.2.3.1
   H2O + O-phosphonato-L-homoserine(2-) => phosphate + L-threonine  (cytosol)
   Genes: 1169272.3.1280.peg

12. Threonine aldolase
   L-threonine => Acetaldehyde + Glycine  (cytosol)
   Genes: 1169272.3.1267.peg

13. glycine-cleavage complex, EC 1.4.4.2
   Glycine + H+ + Lipoylprotein => S-Aminomethyldihydrolipoylprotein + CO2  (cytosol)
   Genes: WWI_RS11535 or WWI_RS11540

14. glycine cleavage complex, EC 2.1.2.10
   S-Aminomethyldihydrolipoylprotein + 5,6,7,8-Tetrahydrofolate => Dihydrolipolprotein + 5,10-Methylenetetrahydrofolate + Ammonium  (cytosol)
   Genes: WWI_RS08080 and WWI_RS11545

15. glycine-cleavage complex, EC 1.8.1.4
   Dihydrolipolprotein + NAD+ => H+ + Lipoylprotein + NADH  (cytosol)
   Genes: (unknown gene and WWI_RS08080) or (WWI_RS11535 and WWI_RS08080 and WWI_RS11540)

16. Glycine Hydroxymethyltransferase, Reversible, EC 2.1.2.1
   L-serine + 5,6,7,8-Tetrahydrofolate <=> Glycine + H2O + 5,10-Methylenetetrahydrofolate  (cytosol)
   Genes: 1169272.3.2042.peg

17. glycine C-acetyltransferase irreversible
   Acetyl-CoA + Glycine => L-2-amino-3-oxobutanoic acid + CoA  (cytosol)
   Genes: 1169272.3.532_4.peg

18. L-threonine dehydrogenase, EC 1.1.1.103
   NAD+ + L-threonine => L-2-amino-3-oxobutanoic acid + H+ + NADH  (cytosol)
   Genes: 1169272.3.535.peg

19. L-Threonine Deaminase, EC 4.3.1.19
   L-threonine => 2-Oxobutanoate + Ammonium  (cytosol)
   Genes: 1169272.3.1386_2.peg or 1169272.3.1991_3.peg

20. 3-Phospho-D-glycerateNAD+ 2-oxidoreductase, EC 1.1.1.95
   3-Phospho-D-glycerate + NAD+ <=> 3-phosphonatooxypyruvate(3-) + H+ + NADH  (cytosol)
   Genes: 1169272.3.1674.peg

21. Phosphoserine Transaminase, EC 2.6.1.52
   3-phosphonatooxypyruvate(3-) + L-glutamate => 2-Oxoglutarate + O-Phospho-L-serine  (cytosol)
   Genes: 1169272.3.1673_3.peg

22. Phosphoserine Phosphatase (L-Serine), EC 3.1.3.3
   H2O + O-Phospho-L-serine => phosphate + L-serine  (cytosol)
   Genes: 1169272.3.1675_4.peg